SRR22360819_bin.4 (ParkinsonLab/Chicken_microbiome): (S)-lactate fermentation to propanoate, acetate and hydrogen
Organism: an organism or community that the file does not name
4 reactions and 3 genes.

reaction | equation | compartment | EC | gene rule | PMID
acetyl-CoA:phosphate acetyltransferase | Phosphate + Acetyl-CoA <-> CoA + Acetylphosphate | cytosol | 2.3.1.8 | k141_91140_8183_7188 | -
ATP:acetate phosphotransferase | ATP + Acetate <-> ADP + Acetylphosphate | cytosol | 2.7.2.1 | k141_91140_7151_5946 | -
(S)-Lactate:NAD+ oxidoreductase | NAD + L-Lactate <-> H+ + Pyruvate + NADH | cytosol | 1.1.1.27 | k141_9931_6864_5944 | -
3-Mercaptolactate:NAD+ oxidoreductase | NAD + 3-Mercaptolactate <-> H+ + NADH + Mercaptopyruvate | cytosol | 1.1.1.27 | k141_9931_6864_5944 | -

Genes: k141_91140_8183_7188, k141_91140_7151_5946, k141_9931_6864_5944